A KEGG organism pathway
Organism: Yersinia pseudotuberculosis PA3606 (Prokaryotes > Bacteria > Enterobacteria > Yersinia)
Projected from a reference pathway through KEGG orthologs, so not all of it need apply to this organism.

[Reaction sequence 1]
Step 1: 5-Phospho-alpha-D-ribose 1-diphosphate <=> 1-(5-Phospho-D-ribosyl)-ATP. 1-(5-Phospho-D-ribosyl)-ATP + Diphosphate <=> ATP + 5-Phospho-alpha-D-ribose 1-diphosphate (R01071, EC 2.4.2.17). Catalysed by ATP phosphoribosyltransferase: hisG (BZ19_999).
Step 2: 1-(5-Phospho-D-ribosyl)-ATP => Phosphoribosyl-AMP. 1-(5-Phospho-D-ribosyl)-ATP + H2O <=> Phosphoribosyl-AMP + Diphosphate (R04035, EC 3.6.1.31). Catalysed by phosphoribosyl-AMP cyclohydrolase / phosphoribosyl-ATP pyrophosphohydrolase: hisE (BZ19_992).
Step 3: Phosphoribosyl-AMP => 5-(5-Phospho-D-ribosylaminoformimino)-1-(5-phosphoribosyl)-imidazole-4-carboxamide. Phosphoribosyl-AMP + H2O <=> 5-(5-Phospho-D-ribosylaminoformimino)-1-(5-phosphoribosyl)-imidazole-4-carboxamide (R04037, EC 3.5.4.19). Catalysed by phosphoribosyl-AMP cyclohydrolase / phosphoribosyl-ATP pyrophosphohydrolase: hisE.
Step 4: 5-(5-Phospho-D-ribosylaminoformimino)-1-(5-phosphoribosyl)-imidazole-4-carboxamide <=> N-(5'-Phospho-D-1'-ribulosylformimino)-5-amino-1-(5''-phospho-D-ribosyl)-4-imidazolecarboxamide (R04640, EC 5.3.1.16). Catalysed by phosphoribosylformimino-5-aminoimidazole carboxamide ribotide isomerase: hisA (BZ19_994).
Step 5: N-(5'-Phospho-D-1'-ribulosylformimino)-5-amino-1-(5''-phospho-D-ribosyl)-4-imidazolecarboxamide => D-erythro-1-(Imidazol-4-yl)glycerol 3-phosphate. N-(5'-Phospho-D-1'-ribulosylformimino)-5-amino-1-(5''-phospho-D-ribosyl)-4-imidazolecarboxamide + L-Glutamine <=> D-erythro-1-(Imidazol-4-yl)glycerol 3-phosphate + 1-(5'-Phosphoribosyl)-5-amino-4-imidazolecarboxamide + L-Glutamate (R04558, EC 4.3.2.10). Catalysed by imidazole glycerol-phosphate synthase subunit HisF: hisF (BZ19_993); imidazole glycerol-phosphate synthase subunit HisH: hisH (BZ19_995).
Step 6: D-erythro-1-(Imidazol-4-yl)glycerol 3-phosphate => 3-(Imidazol-4-yl)-2-oxopropyl phosphate. D-erythro-1-(Imidazol-4-yl)glycerol 3-phosphate <=> 3-(Imidazol-4-yl)-2-oxopropyl phosphate + H2O (R03457, EC 4.2.1.19). Catalysed by imidazoleglycerol-phosphate dehydratase / histidinol-phosphatase: hisB (BZ19_996).
Step 7: 3-(Imidazol-4-yl)-2-oxopropyl phosphate <=> L-Histidinol phosphate. L-Histidinol phosphate + 2-Oxoglutarate <=> 3-(Imidazol-4-yl)-2-oxopropyl phosphate + L-Glutamate (R03243, EC 2.6.1.9). Catalysed by histidinol-phosphate aminotransferase: hisC (BZ19_997).
Step 8: L-Histidinol phosphate => L-Histidinol. L-Histidinol phosphate + H2O <=> L-Histidinol + Orthophosphate (R03013, EC 3.1.3.15). Catalysed by imidazoleglycerol-phosphate dehydratase / histidinol-phosphatase: hisB.
Step 9: L-Histidinol => L-Histidinal. L-Histidinol + NAD+ <=> L-Histidinal + NADH + H+ (R03012, EC 1.1.1.23). Catalysed by histidinol dehydrogenase: hisD (BZ19_998).
Step 10: L-Histidinal => L-Histidine. L-Histidinal + H2O + NAD+ <=> L-Histidine + NADH + H+ (R01163, EC 1.1.1.23). Catalysed by histidinol dehydrogenase: hisD.

[Reaction sequence 2]
Step 1: L-Histidine => Urocanate. L-Histidine <=> Urocanate + Ammonia (R01168, EC 4.3.1.3). Catalysed by histidine ammonia-lyase: hutH (BZ19_3342).
Step 2: Urocanate => 4-Imidazolone-5-propanoate. 4-Imidazolone-5-propanoate <=> Urocanate + H2O (R02914, EC 4.2.1.49). Catalysed by urocanate hydratase: hutU (BZ19_3343).
Step 3: 4-Imidazolone-5-propanoate => N-Formimino-L-glutamate. 4-Imidazolone-5-propanoate + H2O <=> N-Formimino-L-glutamate (R02288, EC 3.5.2.7). Catalysed by imidazolonepropionase: hutI (BZ19_1314).
Step 4: N-Formimino-L-glutamate => N-Formyl-L-glutamate. N-Formimino-L-glutamate + H2O <=> N-Formyl-L-glutamate + Ammonia (R02286, EC 3.5.3.13). Catalysed by formimidoylglutamate deiminase: hutF (BZ19_1316).
Step 5: N-Formyl-L-glutamate => L-Glutamate. N-Formyl-L-glutamate + H2O <=> Formate + L-Glutamate (R00525, EC 3.5.1.68). Catalysed by N-formylglutamate deformylase: hutG (BZ19_1313).

This pathway is Histidine metabolism - Yersinia pseudotuberculosis PA3606.
KEGG pathway ypf00340
Class: Metabolism > Amino acid metabolism

[Modules complete in this genome]
  Histidine biosynthesis, PRPP => histidine (M00026)
  Histidine degradation, histidine => N-formiminoglutamate => glutamate (M00045)
